AGORA2 Lactobacillus delbrueckii subsp bulgaricus 2038: Vitamin A metabolism
Organism: Lactobacillus delbrueckii subsp bulgaricus 2038
4 reactions and 6 genes.
Reactions are grouped by the subsystem they have in other AGORA2 strains.

reaction | equation | compartment | EC | gene rule | PMID
Retinol Dehydrogenase (All-Trans) | Nicotinamide adenine dinucleotide + All-trans-Retinol ⇌ proton + Nicotinamide adenine dinucleotide - reduced + All-trans-Retinal | cytoplasm | 1.1.1.1, 1.1.1.105 | LBU_RS03945 or LBU_RS03940 or WP_049821301.1 | -
Retinol Isomerase (11-Cis) | All-trans-Retinol ⇌ 11-cis-retinol | cytoplasm | 5.2.1.7 | WP_003618963.1 | -
Long-Chain-Alcohol O-Fatty-Acyltransferase | Palmitoyl-CoA (n-C16:0CoA) + 11-cis-retinol ⇌ 11-Cis-Retinyl-Palmitate + Coenzyme A | cytoplasm | 2.3.1.75, 2.3.1.76, 2.3.1.135 | WP_003614788.1 or LBU_RS02730 | -
Acyl-CoA:retinol O-acyltransferase | Acyl coenzyme A + All-trans-Retinol ⇌ Retinyl Ester + Coenzyme A + proton | cytoplasm | - | WP_003614788.1 or LBU_RS02730 | -

Genes: WP_003614788.1, LBU_RS02730, LBU_RS03945, LBU_RS03940, WP_049821301.1, WP_003618963.1